One subsystem of S82_minglc_871_04-11-2021 (andreas-wagner-uzh/community-assembly-2022), a genome-scale metabolic model of an organism or community that the file does not name: 5 reactions.
The model file names no subsystems; reactions are grouped by the subsystem or pathway that their identifiers have in BiGG, VMH, KEGG or MetaCyc, so a group may be only a fragment of its pathway.

reaction | equation | compartment | EC | gene rule | PMID
Dihydrofolate:NADP+ oxidoreductase | NADP + dhf <-> NADPH + H+ + Folate | cytosol | - | - | -
5,6,7,8-Tetrahydrofolate:NAD+ oxidoreductase | 2 NADH + 2 H+ + Folate -> 2 NAD + Tetrahydrofolate | cytosol | - | - | -
dihydrofolate reductase | 2 NADPH + 2 H+ + Folate -> 2 NADP + Tetrahydrofolate | cytosol | - | - | -
10-formyltetrahydrofolate:NADP+ oxidoreductase | H2O + NADP + 10-Formyltetrahydrofolate -> NADPH + CO2 + H+ + Tetrahydrofolate | cytosol | - | - | -
5-methyltetrahydrofolate:NADP+ oxidoreductase | NADPH + H+ + 5-10-Methylenetetrahydrofolate -> NADP + 5mthf | cytosol | - | - | -

Subsystem: One carbon pool by folate